Fructose and mannose metabolism in an organism or community that the file does not name
Subsystem of SRR9220458.asm1 (Gibbons-Lab/2021_microbiome_course_data), a genome-scale metabolic model of an organism or community that the file does not name. It holds 9 reactions and 9 genes.
The model file names no subsystems; reactions are grouped by the subsystem or pathway that their identifiers have in BiGG, VMH, KEGG or MetaCyc, so a group may be only a fragment of its pathway.

1. A6PAG
   ATP + D-Galactose => ADP + D-Galactose 6-phosphate + H+  (cytosol)
   Genes: k141_81_10

2. A6PAG2
   ATP + Beta D-Galactose => ADP + D-Galactose 6-phosphate + H+  (cytosol)
   Genes: k141_81_10

3. ABFPT2
   ATP + Beta-D-fructose => ADP + D-Fructose 6-phosphate + H+  (cytosol)

4. CD6P
   CTP + D-Fructose 6-phosphate => CDP + D-Fructose 1,6-bisphosphate + H+  (cytosol)
   Genes: k141_163_22 or k141_64_17

5. ID6P
   D-Fructose 6-phosphate + ITP => D-Fructose 1,6-bisphosphate + H+ + IDP  (cytosol)
   Genes: k141_163_22 or k141_64_17

6. UTP:D-fructose-6-phosphate 1-phosphotransferase EC:2.7.1.11
   D-Fructose 6-phosphate + UTP => D-Fructose 1,6-bisphosphate + H+ + UDP  (cytosol)
   Genes: k141_163_22 or k141_64_17

7. DGAK
   Alpha D-glucose => D-Fructose  (cytosol)
   Genes: k141_565_55

8. D Fructose 1 phosphate D glyceraldehyde 3 phosphate lyase, EC 4.1.2.13
   D-Fructose 1-phosphate <=> Dihydroxyacetone phosphate + D-Glyceraldehyde  (cytosol)
   Genes: k141_27_3 or k141_304_3

9. D sorbitol dehydrogenase  D fructose producing, EC 1.1.1.14, 1.1.1.15
   NAD+ + D-Sorbitol => D-Fructose + H+ + NADH  (cytosol)
   Genes: k141_279_6 or k141_444_13 or k141_535_44

Genes: k141_81_10, k141_163_22, k141_64_17, k141_565_55, k141_27_3, k141_304_3, k141_279_6, k141_444_13, k141_535_44